Butanoate metabolism in Bacillus cereus BAG6O 2
Subsystem of AGORA2 Bacillus cereus BAG6O 2, a genome-scale metabolic model of Bacillus cereus BAG6O 2, version 2.01. It holds 12 reactions and 20 genes.

reaction | equation | compartment | EC | gene rule | PMID
ACACCTr: Acetyl-CoA:acetoacetyl-CoA transferase, reversible | Acetoacetyl-CoA + Acetate <=> Acetoacetate + Acetyl-CoA | cytosol | 2.8.3.8 | IEM_RS15465 and IEM_RS15470 | -
BDH: (R)-3-Hydroxybutanoate:NAD+ oxidoreductase | (R)-3-hydroxybutyrate + Nicotinamide adenine dinucleotide <=> Acetoacetate + proton + Nicotinamide adenine dinucleotide - reduced | cytosol | 1.1.1.30 | IEM_RS07660 or WP_002111569.1 | -
ACTNDH: acetoin dehydrogenase complex | (R)-Acetoin + Coenzyme A + Nicotinamide adenine dinucleotide <=> Acetaldehyde + Acetyl-CoA + proton + Nicotinamide adenine dinucleotide - reduced | cytosol | 2.3.1.190 | - | -
BUTCTr: Acetyl-CoA:butyrate-CoA transferase, reversible | Acetate + Butanoyl-CoA <=> Acetyl-CoA + Butyrate | cytosol | 2.8.3.8 | IEM_RS15470 and IEM_RS15465 | -
BUTKr: Butyrate kinase, reversible | ATP + Butyrate <=> ADP + Butanoyl phosphate | cytosol | 2.7.2.7 | IEM_RS08315 or WP_002111730.1 | -
BTDD_RR: R R butanediol dehydrogenase | R R 2 3 Butanediol + Nicotinamide adenine dinucleotide <=> (R)-Acetoin + proton + Nicotinamide adenine dinucleotide - reduced | cytosol | 1.1.1.4 | IEM_RS24385 | -
HMGL: Hydroxymethylglutaryl-CoA lyase | Hydroxymethylglutaryl-CoA => Acetoacetate + Acetyl-CoA | cytosol | 4.1.3.4 | IEM_RS00680 or WP_002110006.1 | -
PHPB2i: acetoacetyl-CoA reductase reversible | Acetoacetyl-CoA + proton + Nicotinamide adenine dinucleotide phosphate - reduced => (S)-3-hydroxybutanoyl-CoA(4-) + Nicotinamide adenine dinucleotide phosphate | cytosol | - | (IEM_RS13945 or WP_002113074.1) or (WP_002113074.1 or IEM_RS13945) | -
SBTDOX: (S,S)-Butane-2,3-diol:NAD+ oxidoreductase | (S,S)-2,3-Butanediol + Nicotinamide adenine dinucleotide <=> (S)-Acetoin + proton + Nicotinamide adenine dinucleotide - reduced | cytosol | 1.1.1.76 | IEM_RS24385 | -
SSALxr: succinate-semialdehyde dehydrogenase (NAD), reversible | Water + Nicotinamide adenine dinucleotide + Succinic semialdehyde <=> 2 proton + Nicotinamide adenine dinucleotide - reduced + Succinate | cytosol | 1.2.1.16, 1.2.1.24 | WP_002157930.1 or WP_033714346.1 | -
ACOAD1: acyl-CoA dehydrogenase (butanoyl-CoA) | crotonoyl-CoA(4-) + proton + Nicotinamide adenine dinucleotide - reduced <=> Butanoyl-CoA + Nicotinamide adenine dinucleotide | cytosol | 1.3.8.1 | IEM_RS13940 or IEM_RS12380 or IEM_RS25245 or IEM_RS15270 or IEM_RS13935 or IEM_RS03240 | -
ACOAD1fi: acyl-CoA dehydrogenase (butanoyl-CoA) | Butanoyl-CoA + Flavin adenine dinucleotide oxidized => crotonoyl-CoA(4-) + Flavin adenine dinucleotide reduced | cytosol | - | IEM_RS00665 | -